Path2Models BMID000000140842: Atrazine degradation
Organism: Haemophilus influenzae (strain ATCC 51907 / DSM 11121 / KW20 / Rd)
1 reaction and 3 genes.
The model assigns no subsystems; reactions are grouped by the KEGG pathway of their KEGG reaction, so a group may be only a fragment of its pathway. Arrows are two-way because the pipeline did not curate directions.

1. Urea amidohydrolase, EC 3.5.1.5
   2 H(+) + urea + H2O <-> CO(2) + 2 NH4(+)  (intracellular)
   Genes: HI0539 or HI0540 or HI0541

Genes: HI0539, HI0540, HI0541